bin_19 (hariszaf/microbetag), a genome-scale metabolic model of an organism or community that the file does not name: subsystems with one or two reactions
The model file names no subsystems; reactions are grouped by the subsystem or pathway that their identifiers have in BiGG, VMH, KEGG or MetaCyc, so a group may be only a fragment of its pathway.

1. 2-dehydropantoate formaldehyde-lyase (3-methyl-2-oxobutanoate-forming), EC 2.1.2.11, 4.1.2.12
   2-Dehydropantoate ⇌ 3-Methyl-2-oxobutanoate + Formaldehyde  (cytosol)
   Genes: bin_19_peg_3569
Subsystem: Pantothenate and CoA biosynthesis

1. 3-Aminopropanoate 2-oxoglutarate aminotransferase
   2-Oxoglutarate + Beta-Alanine ⇌ L-Glutamate + Malonate semialdehyde  (cytosol)
   Genes: bin_19_peg_175
Subsystem: Alanine, aspartate and glutamate metabolism

1. Alpha-N-arabinofuranosidase
   Alpha-L-Arabinan (3 subunits) + 2 H2O → 3 L-Arabinose  (extracellular space)
   Genes: bin_19_peg_790
2. D-ribulokinase (D-ribulose), EC 2.7.1.16, 2.7.1.47
   ATP + D-Ribulose → ADP + H+ + D-Ribulose 5-phosphate  (cytosol)
   Genes: bin_19_peg_2916
Subsystem: Pentose and glucuronate interconversions

1. Acetolactate decarboxylase, EC 4.1.1.5
   (S)-2-Acetolactate + H+ → R Acetoin + CO2  (cytosol)
   Genes: bin_19_peg_2962
2. N-acetyl-D-mannosamine kinase
   N-Acetyl-D-mannosamine + ATP → N-Acetyl-D-mannosamine 6-phosphate + ADP + H+  (cytosol)
   Genes: bin_19_peg_3511
Subsystem: Carbohydrate Metabolism

1. Acetyl-CoA synthase (propionate), EC 6.2.1.17
   ATP + CoA + Propionate (n-C3:0) → AMP + Propanoyl-CoA + Diphosphate  (cytosol)
   Genes: bin_19_peg_1778
Subsystem: Propanoate metabolism

1. Acetoin dehydrogenase
   R Acetoin + CoA + NAD+ → Acetaldehyde + Acetyl-CoA + H+ + NADH  (cytosol)
   Genes: bin_19_peg_1050
Subsystem: Alternate Carbon, Butanediol Metabolism

1. E N-acetyl-L,L-diaminopimelate aminotransferase, EC 2.6.1.-
   L-Glutamate + N-Acetyl-L-2-amino-6-oxopimelate ⇌ 2-Oxoglutarate + N6-Acetyl-LL-2,6-diaminoheptanedioate  (cytosol)
   Genes: bin_19_peg_3430
Subsystem: Lysine biosynthesis

1. 2 aminoethylphosphonate pyruvate transaminase, EC 2.6.1.37
   2-Aminoethylphosphonate + Pyruvate → Phosphonoacetaldehyde + L-Alanine + H+  (cytosol)
   Genes: bin_19_peg_1519
2. Phosphonoacetaldehyde hydrolase, EC 3.11.1.1
   Phosphonoacetaldehyde + H2O → Acetaldehyde + Phosphate  (cytosol)
   Genes: bin_19_peg_1519 or bin_19_peg_1520
Subsystem: aminophosphonate metabolism

1. 4 amino 5 hydroxymethyl 2 methylpyrimidine synthetase
   5-amino-1-(5-phospho-D-ribosyl)imidazole + 2 H+ → 4-Amino-5-hydroxymethyl-2-methylpyrimidine + Glycolaldehyde + Phosphate  (cytosol)
   Genes: bin_19_peg_2027
2. Thiazole synthesis from xylulose
   L-Cysteine + 1-deoxy-D-xylulose + Oxidized ferredoxin + L-Tyrosine → 4-Hydroxy-benzyl alcohol + 4-Methyl-5-(2-hydroxyethyl)-thiazole + CO2 + Reduced ferredoxin + H2O + 2 H+ + Ammonium + Pyruvate  (cytosol)
   Genes: bin_19_peg_1953
Subsystem: Thiamine metabolism

1. 4 amino 5 hydroxymethyl 2 methylpyrimidine synthetase
   5-amino-1-(5-phospho-D-ribosyl)imidazole + H2O → 4-Amino-5-hydroxymethyl-2-methylpyrimidine + Glycolaldehyde + 0.5 O2 + Phosphate  (cytosol)
   Genes: bin_19_peg_2027 or bin_19_peg_532
2. Heme B synthesis reaction, EC 4.99.1.1
   Fe2+ + Protoporphyrin → 2 H+ + Protoheme  (cytosol)
Subsystem: Coenzymes and prosthetic groups

1. Alcohol dehydrogenase  glycerol  NADP, EC 1.1.1.2, 1.1.1.21, 1.1.1.372, 1.1.1.72
   D-Glyceraldehyde + H+ + NADPH ⇌ Glycerol + NADP+  (cytosol)
   Genes: bin_19_peg_2983 or bin_19_peg_3261 or bin_19_peg_46
Subsystem: Glycerolipid metabolism

1. Methylglyoxal synthase, EC 4.2.3.3
   Dihydroxyacetone phosphate → Methylglyoxal + Phosphate  (cytosol)
   Genes: none (spontaneous)
2. Aldose reductase (methylglyoxal), EC 1.1.1.-
   H+ + Methylglyoxal + NADPH → Acetol cytosol + NADP+  (cytosol)
   Genes: bin_19_peg_110 or bin_19_peg_3526 or bin_19_peg_3795
Subsystem: Methylglyoxal Metabolism

1. S-adenosylmethione:2-demthylmenaquinone methyltransferase (menaquinone 8)
   2-Demethylmenaquinone 8 + S-Adenosyl-L-methionine + H+ → S-Adenosyl-L-homocysteine + Menaquinol 8  (cytosol)
   Genes: bin_19_peg_2273
Subsystem: Ubiquinone Biosynthesis

1. Anthranilate synthase 2, EC 4.1.3.27
   Chorismate + Ammonium → Anthranilate + H2O + H+ + Pyruvate  (cytosol)
   Genes: bin_19_peg_548
2. L-Arogenate hydro-lyase, EC 4.2.1.51, 4.2.1.91
   L-Arogenate → CO2 + H2O + L-Phenylalanine  (cytosol)
   Genes: bin_19_peg_1944
Subsystem: Phenylalanine, tyrosine and tryptophan biosynthesis

1. ATP:pantetheine-4'-phosphate adenylyltransferase, EC 2.7.7.3
   ATP + H+ + Pantetheine 4'-phosphate → Dephospho-CoA + Diphosphate  (cytosol)
   Genes: bin_19_peg_1657
Subsystem: Cofactor and Prosthetic Group Biosynthesis, Pantothenate and CoA Biosynthesis

1. L-aspartate oxidase, EC 1.4.1.21
   L-Aspartate + NAD+ → 2 H+ + Iminoaspartate + NADH  (cytosol)
   Genes: bin_19_peg_3566
2. NAPRTase (rev), EC 2.4.2.11
   H+ + Nicotinate + 5-Phospho-alpha-D-ribose 1-diphosphate ⇌ Nicotinate D-ribonucleotide + Diphosphate  (cytosol)
   Genes: bin_19_peg_2536
Subsystem: Nicotinate and nicotinamide metabolism

1. Arsenate reductase (thioredoxin), EC 1.20.4.1, 1.20.4.4
   Arsenate + Reduced thioredoxin + 2 H+ → Arsenite + H2O + Oxidized thioredoxin  (cytosol)
   Genes: bin_19_peg_804
Subsystem: arsenate detoxification II

1. Catalase, EC 1.11.1.21, 1.11.1.6
   2 Hydrogen peroxide → 2 H2O + O2  (cytosol)
   Genes: bin_19_peg_2998
2. Superoxide dismutase, EC 1.15.1.1
   2 H+ + 2 Superoxide anion → Hydrogen peroxide + O2  (cytosol)
   Genes: bin_19_peg_2411
Subsystem: ROS Detoxification

1. Choline dehydrogenase  FAD dependent, EC 1.1.99.1
   Choline + FAD → Betaine aldehyde + FADH2  (cytosol)
   Genes: bin_19_peg_1971
Subsystem: Other function

1. GTP cyclohydrolase II
   GTP + 3 H2O → 2 5 Diamino 6 hydroxy 4 5 phosphoribosylamino pyrimidine + Formate + 2 H+ + Diphosphate  (cytosol)
   Genes: bin_19_peg_1867
2. Diaminohydroxyphosphoribosylaminopyrimidine deaminase
   2 5 Diamino 6 hydroxy 4 5 phosphoribosylamino pyrimidine + H2O + H+ → 5-Amino-6-(5'-phosphoribosylamino)uracil + Ammonium  (cytosol)
   Genes: bin_19_peg_1865
Subsystem: Riboflavin metabolism

1. Cysteine racemase
   L-Cysteine ⇌ D-Cysteine  (cytosol)
   Genes: bin_19_peg_138
2. Methionine racemase
   L-Methionine ⇌ D-Methionine  (cytosol)
   Genes: bin_19_peg_138
Subsystem: Alternate Carbon and Nitrogen source, D Amino acids Metabolism

1. FGFT_1
   N1-(5-Phospho-D-ribosyl)glycinamide + H2O + 5,10-Methenyltetrahydrofolate → N2-Formyl-N1-(5-phospho-D-ribosyl)glycinamide + 2 H+ + 5,6,7,8-Tetrahydrofolate  (cytosol)
   Genes: bin_19_peg_2929
2. Glycine cleavage complex, EC 2.1.2.10
   S Aminomethyldihydrolipoylprotein CH6NS2X + 5,6,7,8-Tetrahydrofolate → Dihydrolipolprotein H2S2X + 5,10-Methylenetetrahydrofolate + Ammonium  (cytosol)
   Genes: bin_19_peg_1855 or bin_19_peg_1857
Subsystem: One carbon pool by folate

1. Farnesyltranstransferase, EC 2.5.1.29
   Farnesyl diphosphate + Isopentenyl diphosphate → Geranylgeranyl diphosphate + Diphosphate  (cytosol)
   Genes: bin_19_peg_3367
Subsystem: Cholesterol metabolism

1. Gluconate 2 dehydrogenase  periplasm
   D-Gluconate [periplasm] + Ubiquinone-8 [cytosol] ⇌ 2-Dehydro-D-gluconate [periplasm] + Ubiquinol-8 [cytosol]
   Genes: bin_19_peg_1746
Subsystem: Glycolysis

1. GCDH
   Glutaryl-CoA mitochondria ⇌ Crotonoyl-CoA + CO2 + H+  (cytosol)
2. OGDE1
   2 Oxoadipate + Lipoamide + H+ → S-Glutaryldihydrolipoamide + CO2  (cytosol)
   Genes: bin_19_peg_487
Subsystem: Lysine degradation

1. GGLUCT2
   5 L Glutamyl L alanine → 5-Oxoproline + L-Alanine  (cytosol)
Subsystem: Membrane Metabolism

1. Glycolate oxidase, EC 1.1.3.15
   Glycolate + O2 → Glyoxylate + Hydrogen peroxide  (cytosol)
   Genes: bin_19_peg_2758 or bin_19_peg_3201 or bin_19_peg_3731
2. Glycine oxidase, EC 1.4.3.19, 1.4.3.3
   Glycine + H2O + O2 → Glyoxylate + Hydrogen peroxide + Ammonium  (cytosol)
   Genes: bin_19_peg_1953 or bin_19_peg_2624
Subsystem: Glyoxylate and dicarboxylate metabolism

1. Gylcine dehydrogenase (deamidating)
   Glyoxylate + H+ + NADH + Ammonium → Glycine + H2O + NAD+  (cytosol)
   Genes: bin_19_peg_2507
Subsystem: Photorespiration/Glyoxylate Degredation

1. Glutathione peridoxase, EC 1.11.1.9
   2 Reduced glutathione + Hydrogen peroxide → Oxidized glutathione + 2 H2O  (cytosol)
   Genes: bin_19_peg_1719 or bin_19_peg_3473
2. 5-Oxoproline amidohydrolase (ATP-hydrolysing) (ir), EC 3.5.2.9
   5-Oxoproline + ATP + 2 H2O → ADP + L-Glutamate + H+ + Phosphate  (cytosol)
Subsystem: Glutathione metabolism

1. Bidirectional [NiFe] Hydrogenase, EC 1.12.1.3, 1.12.1.5
   H+ + NADPH ⇌ Hydrogen + NADP+  (cytosol)
   Genes: bin_19_peg_1340 and bin_19_peg_1341 and bin_19_peg_1342 and bin_19_peg_1343 and bin_19_peg_1344
Subsystem: Hydrogen production

1. 2-hydroxyhepta-2,4-diene-1,7-dioate isomerase
   2-Hydroxyhepta-2-4-dienedioate ⇌ 2-Oxohept-3-ene-1,7-dioate  (cytosol)
   Genes: bin_19_peg_421
2. 2-oxo-hept-3-ene-1,7-dioate hydratase, EC 4.2.1.-
   2-Oxohept-3-ene-1,7-dioate + H2O → 2,4-Dihydroxyhept-2-enedioate  (cytosol)
Subsystem: Tyrosine metabolism

1. Isocitrate dehydrogenase (NAD), EC 1.1.1.286, 1.1.1.41
   Isocitrate + NAD+ ⇌ 2-Oxoglutarate + CO2 + NADH  (cytosol)
   Genes: bin_19_peg_913
Subsystem: Citrate cycle (TCA cycle)

1. B-ketoacyl synthetase (palmitate, n-C16:0), EC 2.3.1.41, 2.3.1.85
   Acetyl-CoA + 20 H+ + 7 Malonyl CoA + 14 NADPH → 7 CO2 + 8 CoA + 6 H2O + Hexadecanoate (n-C16:0) + 14 NADP+  (cytosol)
   Genes: bin_19_peg_1649 or (bin_19_peg_1649 and bin_19_peg_1652 and bin_19_peg_1653) or (bin_19_peg_1649 and bin_19_peg_1652 and bin_19_peg_1653 and bin_19_peg_3093)
Subsystem: Fatty acid elongation

1. Potassium transport out via proton antiport
   H+ [extracellular space] + Potassium [cytosol] → H+ [cytosol] + Potassium [extracellular space]
   Genes: bin_19_peg_3612 or bin_19_peg_3615
2. Cation Diffusion Facilitator (Cdf) Tcdb:2.A.4.2.3
   Zinc [extracellular space] → Zinc [cytosol]
   Genes: bin_19_peg_1493
Subsystem: Channel-type facilitator

1. R00457
   2-Oxoglutarate + L-Lysine ⇌ L 2 Aminoadipate 6 semialdehyde + L-Glutamate  (cytosol)
Subsystem: L-alpha-aminoadipic acid (L-AAA) biosynthesis

1. Methylmalonate-semialdehyde dehydrogenase (propanol), EC 1.2.1.87
   CoA + NAD+ + Propanal → H+ + NADH + Propanoyl-CoA  (cytosol)
   Genes: bin_19_peg_982
Subsystem: 1 2 Propanediol Catabolism

1. Mannitol dehydrogenase (fructose), EC 1.1.1.11, 1.1.1.67
   D-Mannitol + NAD+ → D-Fructose + H+ + NADH  (cytosol)
   Genes: bin_19_peg_1553
2. Mannitol dehydrogenase, EC 1.1.1.255
   D-Mannitol + NAD+ ⇌ H+ + D-Mannose + NADH  (cytosol)
   Genes: bin_19_peg_1553
Subsystem: Mannitol Metabolism

1. NAabc
   ATP [cytosol] + H2O [cytosol] + Sodium [extracellular space] → ADP [cytosol] + H+ [cytosol] + Sodium [cytosol] + Phosphate [cytosol]
   Genes: bin_19_peg_1040
2. PPATabc
   ATP [cytosol] + H2O [cytosol] + Phosphonate [extracellular space] → ADP [cytosol] + H+ [cytosol] + Phosphate [cytosol] + Phosphonate [cytosol]
   Genes: bin_19_peg_698 or bin_19_peg_699
Subsystem: ATP-driven transport

1. Nalpha-(beta-alanyl)-L-histidine hydrolase IR
   L-Carnosine + H2O → Beta-Alanine + L-Histidine  (cytosol)
   Genes: bin_19_peg_2748
Subsystem: beta-Alanine metabolism

1. NDH 1
   3 H+ [cytosol] + Menaquinone 6 [cytosol] + NADPH [cytosol] → 2 H+ [extracellular space] + Menaquinol 6 [cytosol] + NADP+ [cytosol]
   Genes: bin_19_peg_2289 and bin_19_peg_2292
Subsystem: Respiratory chain

1. Ammomnium proton dissociation
   H+ + Ammonia ⇌ Ammonium  (cytosol)
   Genes: none (spontaneous)
Subsystem: Other

1. Nucleoside-triphosphatase (ATP), EC 3.6.1.15, 3.6.1.3, 3.6.1.5, 3.6.1.8, 3.6.3.1, 3.6.3.10, 3.6.3.11, 3.6.3.12, 3.6.3.14, 3.6.3.15, 3.6.3.16, 3.6.3.17, 3.6.3.18, 3.6.3.19, 3.6.3.2, 3.6.3.20, 3.6.3.21, 3.6.3.22, 3.6.3.23, 3.6.3.24, 3.6.3.25, 3.6.3.26, 3.6.3.27, 3.6.3.28, 3.6.3.29, 3.6.3.3, 3.6.3.30, 3.6.3.31, 3.6.3.32, 3.6.3.33, 3.6.3.34, 3.6.3.35, 3.6.3.36, 3.6.3.37, 3.6.3.38, 3.6.3.39, 3.6.3.4, 3.6.3.40, 3.6.3.41, 3.6.3.42, 3.6.3.43, 3.6.3.44, 3.6.3.46, 3.6.3.47, 3.6.3.48, 3.6.3.49, 3.6.3.5, 3.6.3.50, 3.6.3.51, 3.6.3.52, 3.6.3.53, 3.6.3.54, 3.6.3.6, 3.6.3.7, 3.6.3.8, 3.6.3.9, 3.6.4.1, 3.6.4.10, 3.6.4.11, 3.6.4.12, 3.6.4.13, 3.6.4.2, 3.6.4.3, 3.6.4.4, 3.6.4.5, 3.6.4.6, 3.6.4.7, 3.6.4.8, 3.6.4.9
   ATP + H2O → ADP + H+ + Phosphate  (cytosol)
   Genes: bin_19_peg_2765
2. ATP maintenance requirement, EC 3.6.1.15, 3.6.1.3, 3.6.1.5
   ATP + H2O → ADP + H+ + Phosphate  (cytosol)
Subsystem: Biomass and maintenance functions

1. Nitrate reductase
   2 H+ [cytosol] + Menaquinol 7 [cytosol] + Nitrate [cytosol] → H2O [cytosol] + 2 H+ [extracellular space] + Menaquinone 7 [cytosol] + Nitrite [cytosol]
Subsystem: Membrane bioenergetics

1. ODH2E
   2 Oxoadipate + CoA + NAD+ → CO2 + Glutaryl-CoA mitochondria + NADH  (cytosol)
   Genes: bin_19_peg_487
2. Tryptophan transaminase, EC 2.6.1.27
   2-Oxoglutarate + L-Tryptophan ⇌ L-Glutamate + Indolepyruvate  (cytosol)
   Genes: bin_19_peg_1852 or bin_19_peg_1933 or bin_19_peg_197
Subsystem: Tryptophan metabolism

1. OPET decarboxylase
   5-Carboxy-2-oxohept-3-enedioate + H+ → 2-Hydroxyhepta-2-4-dienedioate + CO2  (cytosol)
   Genes: bin_19_peg_421
Subsystem: Aromatic Acid Breakdown

1. Pyruvate dehydrogenase (lipoamide), EC 1.2.4.1
   H+ + Lipoamide + Pyruvate → S-Acetyldihydrolipoamide + CO2  (cytosol)
   Genes: bin_19_peg_1696 or (bin_19_peg_1696 and bin_19_peg_836)
2. Pyruvate dehydrogenase (dihydrolipoamide) reversible, EC 2.3.1.12, 2.3.1.168
   S-Acetyldihydrolipoamide + CoA ⇌ Acetyl-CoA + Dihydrolipoamide  (cytosol)
   Genes: bin_19_peg_1697
Subsystem: Gluconeogenesis

1. Pyridoxamine-pyruvic transaminase
   Pyridoxamine + Pyruvate ⇌ L-Alanine + Pyridoxal  (cytosol)
2. Pyridoxine oxidase, EC 1.1.3.12, 1.4.3.5
   O2 + Pyridoxine → Hydrogen peroxide + Pyridoxal  (cytosol)
   Genes: bin_19_peg_3553
Subsystem: Vitamin B6 metabolism

1. Phosphoenolpyruvate carboxylase
   Bicarbonate + Phosphoenolpyruvate → Oxaloacetate + Phosphate  (cytosol)
   Genes: bin_19_peg_915
Subsystem: Pyruvate metabolism/TCA Reactions

1. PHNO
   H2O + NAD+ + Phosphonate ⇌ 3 H+ + NADH + Phosphate  (cytosol)
   Genes: bin_19_peg_700 or bin_19_peg_701
Subsystem: Phosphonate and phosphate metabolism

1. 4'-Phosphopantothenate:L-cysteine ligase, EC 6.3.2.5
   D-4'-Phosphopantothenate + ATP + L-Cysteine → N-((R)-4-Phosphopantothenoyl)-L-cysteine + AMP + H+ + Diphosphate  (cytosol)
   Genes: bin_19_peg_542
Subsystem: CoA Biosynthesis

1. Pseudouridylate synthase
   Alpha-D-Ribose 5-phosphate + Uracil → H2O + Pseudouridine 5 phosphate  (cytosol)
Subsystem: Translation

1. Pyridoxal oxidase, EC 1.4.3.5
   2 Hydrogen peroxide + Pyridoxamine → 2 H2O + Ammonium + 0.5 O2 + Pyridoxal  (cytosol)
   Genes: bin_19_peg_3553
Subsystem: Pyridoxine Metabolism

1. D-sorbitol transport via PEP:Pyr PTS
   Phosphoenolpyruvate [cytosol] + D-Sorbitol [extracellular space] → Pyruvate [cytosol] + D-Sorbitol 6-phosphate [cytosol]
   Genes: bin_19_peg_3509
2. TGTpts
   Phosphoenolpyruvate [cytosol] + Tagatose [extracellular space] → Pyruvate [cytosol] + D-Tagatose 6-phosphate [cytosol]
Subsystem: PEP-dependent transporter

1. Sucrose phosphate synthase, EC 2.4.1.14
   D-Fructose 6-phosphate + UDPglucose → H+ + Sucrose 6-phosphate + UDP  (cytosol)
   Genes: bin_19_peg_3264
Subsystem: Glycogen and sucrose metabolism

1. Sulfite reductase  NADPH2, EC 1.8.1.2
   3 H2O + Hydrogen sulfide + 3 NADP+ ⇌ 5 H+ + 3 NADPH + Sulfite  (cytosol)
   Genes: bin_19_peg_486
Subsystem: Phosphate and sulfur

1. Ferredoxin-sulfite reductase, EC 1.8.7.1
   6 Reduced ferredoxin + 8 H+ + Sulfite → 6 Oxidized ferredoxin + 3 H2O + Hydrogen sulfide  (cytosol)
   Genes: bin_19_peg_486
Subsystem: Sulfur Cysteine and methionine metabolism

1. TMDSf, EC 2.1.1.45
   DUMP + Reduced FMN + 5,10-Methylenetetrahydrofolate → DTMP + FMN C17H19N4O9P + 5,6,7,8-Tetrahydrofolate  (cytosol)
Subsystem: Nucleotide interconversion

1. UDP-N-acetyl-D-glucosamine 2-epimerase (Hydrolysis), EC 3.2.1.183, 5.1.3.14, 5.1.3.7
   H2O + UDP-N-acetyl-D-glucosamine ⇌ N-Acetyl-D-mannosamine + H+ + UDP  (cytosol)
   Genes: bin_19_peg_490
Subsystem: Aminosugar metabolism

1. UDP-N-acetylglucosamine diphosphorylase
   N-Acetyl-D-glucosamine 1-phosphate + UTP + H+ → Diphosphate + UDP-N-acetyl-D-glucosamine  (cytosol)
   Genes: bin_19_peg_1821
2. UDP-N-acetylglucosamine 1-carboxyvinyltransferase
   Phosphoenolpyruvate + UDP-N-acetyl-D-glucosamine → Phosphate + UDP-N-acetyl-3-O-(1-carboxyvinyl)-D-glucosamine  (cytosol)
   Genes: bin_19_peg_469
Subsystem: Cell Wall/Membrane/Envelope Metabolism

1. Xylanase (endo-acting) (extracellular)
   H2O + Xylan (8 backbone units, 2 glcur side chain) → 2 Xylan (4 backbone units, 1 glcur side chain)  (extracellular space)
   Genes: bin_19_peg_428
Subsystem: Xylan Metabolism